The Consensus Genome-Scale Metabolic Model of Yeast (hongzhonglu/digital_cell_course): SLIME reaction (part 2 of 2)
Organism: Saccharomyces cerevisiae S288C
188 reactions.

reaction | equation | compartment | EC | gene rule | PMID
r_4032: triglyceride (1-16:1, 2-16:1, 3-18:1) [endoplasmic reticulum membrane] SLIME rxn | triglyceride (1-16:1, 2-16:1, 3-18:1) [endoplasmic reticulum membrane] => 0.829342 triglyceride backbone [endoplasmic reticulum membrane] + 0.508826 C16:1 chain [cytoplasm] + 0.282467 C18:1 chain [cytoplasm] | several | - | - | -
r_4033: triglyceride (1-16:1, 2-18:1, 3-18:1) [endoplasmic reticulum membrane] SLIME rxn | triglyceride (1-16:1, 2-18:1, 3-18:1) [endoplasmic reticulum membrane] => 0.857395 triglyceride backbone [endoplasmic reticulum membrane] + 0.254413 C16:1 chain [cytoplasm] + 0.564934 C18:1 chain [cytoplasm] | several | - | - | -
r_4034: triglyceride (1-18:0, 2-16:1, 3-18:1) [endoplasmic reticulum membrane] SLIME rxn | triglyceride (1-18:0, 2-16:1, 3-18:1) [endoplasmic reticulum membrane] => 0.859411 triglyceride backbone [endoplasmic reticulum membrane] + 0.254413 C16:1 chain [cytoplasm] + 0.284483 C18:0 chain [cytoplasm] + 0.282467 C18:1 chain [cytoplasm] | several | - | - | -
r_4035: triglyceride (1-18:0, 2-18:1, 3-18:1) [endoplasmic reticulum membrane] SLIME rxn | triglyceride (1-18:0, 2-18:1, 3-18:1) [endoplasmic reticulum membrane] => 0.887465 triglyceride backbone [endoplasmic reticulum membrane] + 0.284483 C18:0 chain [cytoplasm] + 0.564934 C18:1 chain [cytoplasm] | several | - | - | -
r_4036: triglyceride (1-18:1, 2-16:1, 3-18:1) [endoplasmic reticulum membrane] SLIME rxn | triglyceride (1-18:1, 2-16:1, 3-18:1) [endoplasmic reticulum membrane] => 0.857395 triglyceride backbone [endoplasmic reticulum membrane] + 0.254413 C16:1 chain [cytoplasm] + 0.564934 C18:1 chain [cytoplasm] | several | - | - | -
r_4037: triglyceride (1-18:1, 2-18:1, 3-18:1) [endoplasmic reticulum membrane] SLIME rxn | triglyceride (1-18:1, 2-18:1, 3-18:1) [endoplasmic reticulum membrane] => 0.885449 triglyceride backbone [endoplasmic reticulum membrane] + 0.8474 C18:1 chain [cytoplasm] | several | - | - | -
r_4066: ceramide-1 (C24) [Golgi] SLIME rxn | ceramide-1 (C24) [Golgi] => 0.652142 ceramide backbone [Golgi] + 0.284483 C18:0 chain [cytoplasm] + 0.368644 C24:0 chain [cytoplasm] | several | - | - | -
r_4067: ceramide-1 (C26) [Golgi] SLIME rxn | ceramide-1 (C26) [Golgi] => 0.680196 ceramide backbone [Golgi] + 0.284483 C18:0 chain [cytoplasm] + 0.396698 C26:0 chain [cytoplasm] | several | - | - | -
r_4068: ceramide-2 (C24) [Golgi] SLIME rxn | ceramide-2 (C24) [Golgi] => 0.668141 ceramide backbone [Golgi] + 0.284483 C18:0 chain [cytoplasm] + 0.368644 C24:0 chain [cytoplasm] | several | - | - | -
r_4069: ceramide-2 (C26) [Golgi] SLIME rxn | ceramide-2 (C26) [Golgi] => 0.696195 ceramide backbone [Golgi] + 0.284483 C18:0 chain [cytoplasm] + 0.396698 C26:0 chain [cytoplasm] | several | - | - | -
r_4070: ceramide-2' (C24) [Golgi] SLIME rxn | ceramide-2' (C24) [Golgi] => 0.668141 ceramide backbone [Golgi] + 0.284483 C18:0 chain [cytoplasm] + 0.368644 C24:0 chain [cytoplasm] | several | - | - | -
r_4071: ceramide-2' (C26) [Golgi] SLIME rxn | ceramide-2' (C26) [Golgi] => 0.696195 ceramide backbone [Golgi] + 0.284483 C18:0 chain [cytoplasm] + 0.396698 C26:0 chain [cytoplasm] | several | - | - | -
r_4072: ceramide-3 (C24) [Golgi] SLIME rxn | ceramide-3 (C24) [Golgi] => 0.684141 ceramide backbone [Golgi] + 0.284483 C18:0 chain [cytoplasm] + 0.368644 C24:0 chain [cytoplasm] | several | - | - | -
r_4073: ceramide-3 (C26) [Golgi] SLIME rxn | ceramide-3 (C26) [Golgi] => 0.712194 ceramide backbone [Golgi] + 0.284483 C18:0 chain [cytoplasm] + 0.396698 C26:0 chain [cytoplasm] | several | - | - | -
r_4074: ceramide-4 (C24) [Golgi] SLIME rxn | ceramide-4 (C24) [Golgi] => 0.70014 ceramide backbone [Golgi] + 0.284483 C18:0 chain [cytoplasm] + 0.368644 C24:0 chain [cytoplasm] | several | - | - | -
r_4075: ceramide-4 (C26) [Golgi] SLIME rxn | ceramide-4 (C26) [Golgi] => 0.728194 ceramide backbone [Golgi] + 0.284483 C18:0 chain [cytoplasm] + 0.396698 C26:0 chain [cytoplasm] | several | - | - | -
r_4076: phytosphingosine [endoplasmic reticulum] SLIME rxn | phytosphingosine [endoplasmic reticulum] => 0.317513 long-chain base backbone [endoplasmic reticulum] + 0.284483 C18:0 chain [cytoplasm] | several | - | - | -
r_4077: phytosphingosine 1-phosphate [endoplasmic reticulum] SLIME rxn | phytosphingosine 1-phosphate [endoplasmic reticulum] => 0.397493 long-chain base phosphate backbone [endoplasmic reticulum] + 0.284483 C18:0 chain [cytoplasm] | several | - | - | -
r_4078: sphinganine [endoplasmic reticulum] SLIME rxn | sphinganine [endoplasmic reticulum] => 0.302521 long-chain base backbone [endoplasmic reticulum] + 0.284483 C18:0 chain [cytoplasm] | several | - | - | -
r_4079: sphinganine 1-phosphate [endoplasmic reticulum] SLIME rxn | sphinganine 1-phosphate [endoplasmic reticulum] => 0.380485 long-chain base phosphate backbone [endoplasmic reticulum] + 0.284483 C18:0 chain [cytoplasm] | several | - | - | -
r_4080: phosphatidate (1-16:0, 2-16:1) [endoplasmic reticulum membrane] SLIME rxn | phosphatidate (1-16:0, 2-16:1) [endoplasmic reticulum membrane] => 0.64487 phosphatidate backbone [endoplasmic reticulum membrane] + 0.256429 C16:0 chain [cytoplasm] + 0.254413 C16:1 chain [cytoplasm] | several | - | - | -
r_4081: phosphatidate (1-16:0, 2-18:1) [endoplasmic reticulum membrane] SLIME rxn | phosphatidate (1-16:0, 2-18:1) [endoplasmic reticulum membrane] => 0.67494 phosphatidate backbone [endoplasmic reticulum membrane] + 0.256429 C16:0 chain [cytoplasm] + 0.282467 C18:1 chain [cytoplasm] | several | - | - | -
r_4082: phosphatidate (1-16:1, 2-16:1) [endoplasmic reticulum membrane] SLIME rxn | phosphatidate (1-16:1, 2-16:1) [endoplasmic reticulum membrane] => 0.64487 phosphatidate backbone [endoplasmic reticulum membrane] + 0.508826 C16:1 chain [cytoplasm] | several | - | - | -
r_4083: phosphatidate (1-16:1, 2-18:1) [endoplasmic reticulum membrane] SLIME rxn | phosphatidate (1-16:1, 2-18:1) [endoplasmic reticulum membrane] => 0.672924 phosphatidate backbone [endoplasmic reticulum membrane] + 0.254413 C16:1 chain [cytoplasm] + 0.282467 C18:1 chain [cytoplasm] | several | - | - | -
r_4084: phosphatidate (1-18:0, 2-16:1) [endoplasmic reticulum membrane] SLIME rxn | phosphatidate (1-18:0, 2-16:1) [endoplasmic reticulum membrane] => 0.67494 phosphatidate backbone [endoplasmic reticulum membrane] + 0.254413 C16:1 chain [cytoplasm] + 0.284483 C18:0 chain [cytoplasm] | several | - | - | -
r_4085: phosphatidate (1-18:0, 2-18:1) [endoplasmic reticulum membrane] SLIME rxn | phosphatidate (1-18:0, 2-18:1) [endoplasmic reticulum membrane] => 0.702993 phosphatidate backbone [endoplasmic reticulum membrane] + 0.284483 C18:0 chain [cytoplasm] + 0.282467 C18:1 chain [cytoplasm] | several | - | - | -
r_4086: phosphatidate (1-18:1, 2-16:1) [endoplasmic reticulum membrane] SLIME rxn | phosphatidate (1-18:1, 2-16:1) [endoplasmic reticulum membrane] => 0.672924 phosphatidate backbone [endoplasmic reticulum membrane] + 0.254413 C16:1 chain [cytoplasm] + 0.282467 C18:1 chain [cytoplasm] | several | - | - | -
r_4087: phosphatidate (1-18:1, 2-18:1) [endoplasmic reticulum membrane] SLIME rxn | phosphatidate (1-18:1, 2-18:1) [endoplasmic reticulum membrane] => 0.700978 phosphatidate backbone [endoplasmic reticulum membrane] + 0.564934 C18:1 chain [cytoplasm] | several | - | - | -
r_4088: diglyceride (1-16:0, 2-16:1) [endoplasmic reticulum membrane] SLIME rxn | diglyceride (1-16:0, 2-16:1) [endoplasmic reticulum membrane] => 0.568922 diglyceride backbone [endoplasmic reticulum membrane] + 0.256429 C16:0 chain [cytoplasm] + 0.254413 C16:1 chain [cytoplasm] | several | - | - | -
r_4089: diglyceride (1-16:0, 2-18:1) [endoplasmic reticulum membrane] SLIME rxn | diglyceride (1-16:0, 2-18:1) [endoplasmic reticulum membrane] => 0.59496 diglyceride backbone [endoplasmic reticulum membrane] + 0.256429 C16:0 chain [cytoplasm] + 0.282467 C18:1 chain [cytoplasm] | several | - | - | -
r_4090: diglyceride (1-16:1, 2-16:1) [endoplasmic reticulum membrane] SLIME rxn | diglyceride (1-16:1, 2-16:1) [endoplasmic reticulum membrane] => 0.56489 diglyceride backbone [endoplasmic reticulum membrane] + 0.508826 C16:1 chain [cytoplasm] | several | - | - | -
r_4091: diglyceride (1-16:1, 2-18:1) [endoplasmic reticulum membrane] SLIME rxn | diglyceride (1-16:1, 2-18:1) [endoplasmic reticulum membrane] => 0.592944 diglyceride backbone [endoplasmic reticulum membrane] + 0.254413 C16:1 chain [cytoplasm] + 0.282467 C18:1 chain [cytoplasm] | several | - | - | -
r_4092: diglyceride (1-18:0, 2-16:1) [endoplasmic reticulum membrane] SLIME rxn | diglyceride (1-18:0, 2-16:1) [endoplasmic reticulum membrane] => 0.59496 diglyceride backbone [endoplasmic reticulum membrane] + 0.254413 C16:1 chain [cytoplasm] + 0.284483 C18:0 chain [cytoplasm] | several | - | - | -
r_4093: diglyceride (1-18:0, 2-18:1) [endoplasmic reticulum membrane] SLIME rxn | diglyceride (1-18:0, 2-18:1) [endoplasmic reticulum membrane] => 0.623014 diglyceride backbone [endoplasmic reticulum membrane] + 0.284483 C18:0 chain [cytoplasm] + 0.282467 C18:1 chain [cytoplasm] | several | - | - | -
r_4094: diglyceride (1-18:1, 2-16:1) [endoplasmic reticulum membrane] SLIME rxn | diglyceride (1-18:1, 2-16:1) [endoplasmic reticulum membrane] => 0.592944 diglyceride backbone [endoplasmic reticulum membrane] + 0.254413 C16:1 chain [cytoplasm] + 0.282467 C18:1 chain [cytoplasm] | several | - | - | -
r_4095: diglyceride (1-18:1, 2-18:1) [endoplasmic reticulum membrane] SLIME rxn | diglyceride (1-18:1, 2-18:1) [endoplasmic reticulum membrane] => 0.620998 diglyceride backbone [endoplasmic reticulum membrane] + 0.564934 C18:1 chain [cytoplasm] | several | - | - | -
r_4096: sn-2-acyl-1-lysophosphatidylinositol (16:1) [endoplasmic reticulum membrane] SLIME rxn | sn-2-acyl-1-lysophosphatidylinositol (16:1) [endoplasmic reticulum membrane] => 0.564567 sn-2-acyl-1-lysophosphatidylinositol backbone [endoplasmic reticulum membrane] + 0.254413 C16:1 chain [cytoplasm] | several | - | - | -
r_4097: sn-2-acyl-1-lysophosphatidylinositol (18:1) [endoplasmic reticulum membrane] SLIME rxn | sn-2-acyl-1-lysophosphatidylinositol (18:1) [endoplasmic reticulum membrane] => 0.592621 sn-2-acyl-1-lysophosphatidylinositol backbone [endoplasmic reticulum membrane] + 0.282467 C18:1 chain [cytoplasm] | several | - | - | -
r_4098: phosphatidylglycerol (1-16:0, 2-16:1) [mitochondrial membrane] SLIME rxn | phosphatidylglycerol (1-16:0, 2-16:1) [mitochondrial membrane] => 0.720965 phosphatidylglycerol backbone [mitochondrial membrane] + 0.256429 C16:0 chain [cytoplasm] + 0.254413 C16:1 chain [cytoplasm] | several | - | - | -
r_4099: phosphatidylglycerol (1-16:1, 2-16:1) [mitochondrial membrane] SLIME rxn | phosphatidylglycerol (1-16:1, 2-16:1) [mitochondrial membrane] => 0.71895 phosphatidylglycerol backbone [mitochondrial membrane] + 0.508826 C16:1 chain [cytoplasm] | several | - | - | -
r_4100: phosphatidylglycerol (1-18:0, 2-16:1) [mitochondrial membrane] SLIME rxn | phosphatidylglycerol (1-18:0, 2-16:1) [mitochondrial membrane] => 0.749019 phosphatidylglycerol backbone [mitochondrial membrane] + 0.254413 C16:1 chain [cytoplasm] + 0.284483 C18:0 chain [cytoplasm] | several | - | - | -
r_4101: phosphatidylglycerol (1-18:1, 2-16:1) [mitochondrial membrane] SLIME rxn | phosphatidylglycerol (1-18:1, 2-16:1) [mitochondrial membrane] => 0.747003 phosphatidylglycerol backbone [mitochondrial membrane] + 0.254413 C16:1 chain [cytoplasm] + 0.282467 C18:1 chain [cytoplasm] | several | - | - | -
r_4102: phosphatidylglycerol (1-16:0, 2-18:1) [mitochondrial membrane] SLIME rxn | phosphatidylglycerol (1-16:0, 2-18:1) [mitochondrial membrane] => 0.749019 phosphatidylglycerol backbone [mitochondrial membrane] + 0.256429 C16:0 chain [cytoplasm] + 0.282467 C18:1 chain [cytoplasm] | several | - | - | -
r_4103: phosphatidylglycerol (1-16:1, 2-18:1) [mitochondrial membrane] SLIME rxn | phosphatidylglycerol (1-16:1, 2-18:1) [mitochondrial membrane] => 0.747003 phosphatidylglycerol backbone [mitochondrial membrane] + 0.254413 C16:1 chain [cytoplasm] + 0.282467 C18:1 chain [cytoplasm] | several | - | - | -
r_4104: cardiolipin (1-16:0, 2-16:1, 3-16:0, 4-16:1) [mitochondrial membrane] SLIME rxn | cardiolipin (1-16:0, 2-16:1, 3-16:0, 4-16:1) [mitochondrial membrane] => 1.35185 cardiolipin backbone [mitochondrial membrane] + 0.512858 C16:0 chain [cytoplasm] + 0.508826 C16:1 chain [cytoplasm] | several | - | - | -
r_4105: cardiolipin (1-16:0, 2-16:1, 3-16:1, 4-16:1) [mitochondrial membrane] SLIME rxn | cardiolipin (1-16:0, 2-16:1, 3-16:1, 4-16:1) [mitochondrial membrane] => 1.34782 cardiolipin backbone [mitochondrial membrane] + 0.256429 C16:0 chain [cytoplasm] + 0.763239 C16:1 chain [cytoplasm] | several | - | - | -
r_4106: cardiolipin (1-16:0, 2-16:1, 3-18:0, 4-16:1) [mitochondrial membrane] SLIME rxn | cardiolipin (1-16:0, 2-16:1, 3-18:0, 4-16:1) [mitochondrial membrane] => 1.37991 cardiolipin backbone [mitochondrial membrane] + 0.256429 C16:0 chain [cytoplasm] + 0.508826 C16:1 chain [cytoplasm] + 0.284483 C18:0 chain [cytoplasm] | several | - | - | -
r_4107: cardiolipin (1-16:0, 2-16:1, 3-18:1, 4-16:1) [mitochondrial membrane] SLIME rxn | cardiolipin (1-16:0, 2-16:1, 3-18:1, 4-16:1) [mitochondrial membrane] => 1.37587 cardiolipin backbone [mitochondrial membrane] + 0.256429 C16:0 chain [cytoplasm] + 0.508826 C16:1 chain [cytoplasm] + 0.282467 C18:1 chain [cytoplasm] | several | - | - | -
r_4108: cardiolipin (1-16:0, 2-16:1, 3-16:0, 4-18:1) [mitochondrial membrane] SLIME rxn | cardiolipin (1-16:0, 2-16:1, 3-16:0, 4-18:1) [mitochondrial membrane] => 1.37991 cardiolipin backbone [mitochondrial membrane] + 0.512858 C16:0 chain [cytoplasm] + 0.254413 C16:1 chain [cytoplasm] + 0.282467 C18:1 chain [cytoplasm] | several | - | - | -
r_4109: cardiolipin (1-16:0, 2-16:1, 3-16:1, 4-18:1) [mitochondrial membrane] SLIME rxn | cardiolipin (1-16:0, 2-16:1, 3-16:1, 4-18:1) [mitochondrial membrane] => 1.37587 cardiolipin backbone [mitochondrial membrane] + 0.256429 C16:0 chain [cytoplasm] + 0.508826 C16:1 chain [cytoplasm] + 0.282467 C18:1 chain [cytoplasm] | several | - | - | -
r_4110: cardiolipin (1-16:1, 2-16:1, 3-16:0, 4-16:1) [mitochondrial membrane] SLIME rxn | cardiolipin (1-16:1, 2-16:1, 3-16:0, 4-16:1) [mitochondrial membrane] => 1.34984 cardiolipin backbone [mitochondrial membrane] + 0.256429 C16:0 chain [cytoplasm] + 0.763239 C16:1 chain [cytoplasm] | several | - | - | -
r_4111: cardiolipin (1-16:1, 2-16:1, 3-16:1, 4-16:1) [mitochondrial membrane] SLIME rxn | cardiolipin (1-16:1, 2-16:1, 3-16:1, 4-16:1) [mitochondrial membrane] => 1.3458 cardiolipin backbone [mitochondrial membrane] + 1.01765 C16:1 chain [cytoplasm] | several | - | - | -
r_4112: cardiolipin (1-16:1, 2-16:1, 3-18:0, 4-16:1) [mitochondrial membrane] SLIME rxn | cardiolipin (1-16:1, 2-16:1, 3-18:0, 4-16:1) [mitochondrial membrane] => 1.37789 cardiolipin backbone [mitochondrial membrane] + 0.763239 C16:1 chain [cytoplasm] + 0.284483 C18:0 chain [cytoplasm] | several | - | - | -
r_4113: cardiolipin (1-16:1, 2-16:1, 3-18:1, 4-16:1) [mitochondrial membrane] SLIME rxn | cardiolipin (1-16:1, 2-16:1, 3-18:1, 4-16:1) [mitochondrial membrane] => 1.37386 cardiolipin backbone [mitochondrial membrane] + 0.763239 C16:1 chain [cytoplasm] + 0.282467 C18:1 chain [cytoplasm] | several | - | - | -
r_4114: cardiolipin (1-16:1, 2-16:1, 3-16:0, 4-18:1) [mitochondrial membrane] SLIME rxn | cardiolipin (1-16:1, 2-16:1, 3-16:0, 4-18:1) [mitochondrial membrane] => 1.37789 cardiolipin backbone [mitochondrial membrane] + 0.256429 C16:0 chain [cytoplasm] + 0.508826 C16:1 chain [cytoplasm] + 0.282467 C18:1 chain [cytoplasm] | several | - | - | -
r_4115: cardiolipin (1-16:1, 2-16:1, 3-16:1, 4-18:1) [mitochondrial membrane] SLIME rxn | cardiolipin (1-16:1, 2-16:1, 3-16:1, 4-18:1) [mitochondrial membrane] => 1.37386 cardiolipin backbone [mitochondrial membrane] + 0.763239 C16:1 chain [cytoplasm] + 0.282467 C18:1 chain [cytoplasm] | several | - | - | -
r_4116: cardiolipin (1-18:0, 2-16:1, 3-16:0, 4-16:1) [mitochondrial membrane] SLIME rxn | cardiolipin (1-18:0, 2-16:1, 3-16:0, 4-16:1) [mitochondrial membrane] => 1.37991 cardiolipin backbone [mitochondrial membrane] + 0.256429 C16:0 chain [cytoplasm] + 0.508826 C16:1 chain [cytoplasm] + 0.284483 C18:0 chain [cytoplasm] | several | - | - | -
r_4117: cardiolipin (1-18:0, 2-16:1, 3-16:1, 4-16:1) [mitochondrial membrane] SLIME rxn | cardiolipin (1-18:0, 2-16:1, 3-16:1, 4-16:1) [mitochondrial membrane] => 1.37587 cardiolipin backbone [mitochondrial membrane] + 0.763239 C16:1 chain [cytoplasm] + 0.284483 C18:0 chain [cytoplasm] | several | - | - | -
r_4118: cardiolipin (1-18:0, 2-16:1, 3-18:0, 4-16:1) [mitochondrial membrane] SLIME rxn | cardiolipin (1-18:0, 2-16:1, 3-18:0, 4-16:1) [mitochondrial membrane] => 1.40796 cardiolipin backbone [mitochondrial membrane] + 0.508826 C16:1 chain [cytoplasm] + 0.568965 C18:0 chain [cytoplasm] | several | - | - | -
r_4119: cardiolipin (1-18:0, 2-16:1, 3-18:1, 4-16:1) [mitochondrial membrane] SLIME rxn | cardiolipin (1-18:0, 2-16:1, 3-18:1, 4-16:1) [mitochondrial membrane] => 1.40393 cardiolipin backbone [mitochondrial membrane] + 0.508826 C16:1 chain [cytoplasm] + 0.284483 C18:0 chain [cytoplasm] + 0.282467 C18:1 chain [cytoplasm] | several | - | - | -
r_4120: cardiolipin (1-18:0, 2-16:1, 3-16:0, 4-18:1) [mitochondrial membrane] SLIME rxn | cardiolipin (1-18:0, 2-16:1, 3-16:0, 4-18:1) [mitochondrial membrane] => 1.40796 cardiolipin backbone [mitochondrial membrane] + 0.256429 C16:0 chain [cytoplasm] + 0.254413 C16:1 chain [cytoplasm] + 0.284483 C18:0 chain [cytoplasm] + 0.282467 C18:1 chain [cytoplasm] | several | - | - | -
r_4121: cardiolipin (1-18:0, 2-16:1, 3-16:1, 4-18:1) [mitochondrial membrane] SLIME rxn | cardiolipin (1-18:0, 2-16:1, 3-16:1, 4-18:1) [mitochondrial membrane] => 1.40393 cardiolipin backbone [mitochondrial membrane] + 0.508826 C16:1 chain [cytoplasm] + 0.284483 C18:0 chain [cytoplasm] + 0.282467 C18:1 chain [cytoplasm] | several | - | - | -
r_4122: cardiolipin (1-18:1, 2-16:1, 3-16:0, 4-16:1) [mitochondrial membrane] SLIME rxn | cardiolipin (1-18:1, 2-16:1, 3-16:0, 4-16:1) [mitochondrial membrane] => 1.37789 cardiolipin backbone [mitochondrial membrane] + 0.256429 C16:0 chain [cytoplasm] + 0.508826 C16:1 chain [cytoplasm] + 0.282467 C18:1 chain [cytoplasm] | several | - | - | -
r_4123: cardiolipin (1-18:1, 2-16:1, 3-16:1, 4-16:1) [mitochondrial membrane] SLIME rxn | cardiolipin (1-18:1, 2-16:1, 3-16:1, 4-16:1) [mitochondrial membrane] => 1.37386 cardiolipin backbone [mitochondrial membrane] + 0.763239 C16:1 chain [cytoplasm] + 0.282467 C18:1 chain [cytoplasm] | several | - | - | -
r_4124: cardiolipin (1-18:1, 2-16:1, 3-18:0, 4-16:1) [mitochondrial membrane] SLIME rxn | cardiolipin (1-18:1, 2-16:1, 3-18:0, 4-16:1) [mitochondrial membrane] => 1.40594 cardiolipin backbone [mitochondrial membrane] + 0.508826 C16:1 chain [cytoplasm] + 0.284483 C18:0 chain [cytoplasm] + 0.282467 C18:1 chain [cytoplasm] | several | - | - | -
r_4125: cardiolipin (1-18:1, 2-16:1, 3-18:1, 4-16:1) [mitochondrial membrane] SLIME rxn | cardiolipin (1-18:1, 2-16:1, 3-18:1, 4-16:1) [mitochondrial membrane] => 1.40191 cardiolipin backbone [mitochondrial membrane] + 0.508826 C16:1 chain [cytoplasm] + 0.564934 C18:1 chain [cytoplasm] | several | - | - | -
r_4126: cardiolipin (1-18:1, 2-16:1, 3-16:0, 4-18:1) [mitochondrial membrane] SLIME rxn | cardiolipin (1-18:1, 2-16:1, 3-16:0, 4-18:1) [mitochondrial membrane] => 1.40594 cardiolipin backbone [mitochondrial membrane] + 0.256429 C16:0 chain [cytoplasm] + 0.254413 C16:1 chain [cytoplasm] + 0.564934 C18:1 chain [cytoplasm] | several | - | - | -
r_4127: cardiolipin (1-18:1, 2-16:1, 3-16:1, 4-18:1) [mitochondrial membrane] SLIME rxn | cardiolipin (1-18:1, 2-16:1, 3-16:1, 4-18:1) [mitochondrial membrane] => 1.40191 cardiolipin backbone [mitochondrial membrane] + 0.508826 C16:1 chain [cytoplasm] + 0.564934 C18:1 chain [cytoplasm] | several | - | - | -
r_4128: cardiolipin (1-16:0, 2-18:1, 3-16:0, 4-16:1) [mitochondrial membrane] SLIME rxn | cardiolipin (1-16:0, 2-18:1, 3-16:0, 4-16:1) [mitochondrial membrane] => 1.37991 cardiolipin backbone [mitochondrial membrane] + 0.512858 C16:0 chain [cytoplasm] + 0.254413 C16:1 chain [cytoplasm] + 0.282467 C18:1 chain [cytoplasm] | several | - | - | -
r_4129: cardiolipin (1-16:0, 2-18:1, 3-16:1, 4-16:1) [mitochondrial membrane] SLIME rxn | cardiolipin (1-16:0, 2-18:1, 3-16:1, 4-16:1) [mitochondrial membrane] => 1.37587 cardiolipin backbone [mitochondrial membrane] + 0.256429 C16:0 chain [cytoplasm] + 0.508826 C16:1 chain [cytoplasm] + 0.282467 C18:1 chain [cytoplasm] | several | - | - | -
r_4130: cardiolipin (1-16:0, 2-18:1, 3-18:0, 4-16:1) [mitochondrial membrane] SLIME rxn | cardiolipin (1-16:0, 2-18:1, 3-18:0, 4-16:1) [mitochondrial membrane] => 1.40796 cardiolipin backbone [mitochondrial membrane] + 0.256429 C16:0 chain [cytoplasm] + 0.254413 C16:1 chain [cytoplasm] + 0.284483 C18:0 chain [cytoplasm] + 0.282467 C18:1 chain [cytoplasm] | several | - | - | -
r_4131: cardiolipin (1-16:0, 2-18:1, 3-18:1, 4-16:1) [mitochondrial membrane] SLIME rxn | cardiolipin (1-16:0, 2-18:1, 3-18:1, 4-16:1) [mitochondrial membrane] => 1.40393 cardiolipin backbone [mitochondrial membrane] + 0.256429 C16:0 chain [cytoplasm] + 0.254413 C16:1 chain [cytoplasm] + 0.564934 C18:1 chain [cytoplasm] | several | - | - | -
r_4132: cardiolipin (1-16:0, 2-18:1, 3-16:0, 4-18:1) [mitochondrial membrane] SLIME rxn | cardiolipin (1-16:0, 2-18:1, 3-16:0, 4-18:1) [mitochondrial membrane] => 1.40796 cardiolipin backbone [mitochondrial membrane] + 0.512858 C16:0 chain [cytoplasm] + 0.564934 C18:1 chain [cytoplasm] | several | - | - | -
r_4133: cardiolipin (1-16:0, 2-18:1, 3-16:1, 4-18:1) [mitochondrial membrane] SLIME rxn | cardiolipin (1-16:0, 2-18:1, 3-16:1, 4-18:1) [mitochondrial membrane] => 1.40393 cardiolipin backbone [mitochondrial membrane] + 0.256429 C16:0 chain [cytoplasm] + 0.254413 C16:1 chain [cytoplasm] + 0.564934 C18:1 chain [cytoplasm] | several | - | - | -
r_4134: cardiolipin (1-16:1, 2-18:1, 3-16:0, 4-16:1) [mitochondrial membrane] SLIME rxn | cardiolipin (1-16:1, 2-18:1, 3-16:0, 4-16:1) [mitochondrial membrane] => 1.37789 cardiolipin backbone [mitochondrial membrane] + 0.256429 C16:0 chain [cytoplasm] + 0.508826 C16:1 chain [cytoplasm] + 0.282467 C18:1 chain [cytoplasm] | several | - | - | -
r_4135: cardiolipin (1-16:1, 2-18:1, 3-16:1, 4-16:1) [mitochondrial membrane] SLIME rxn | cardiolipin (1-16:1, 2-18:1, 3-16:1, 4-16:1) [mitochondrial membrane] => 1.37386 cardiolipin backbone [mitochondrial membrane] + 0.763239 C16:1 chain [cytoplasm] + 0.282467 C18:1 chain [cytoplasm] | several | - | - | -
r_4136: cardiolipin (1-16:1, 2-18:1, 3-18:0, 4-16:1) [mitochondrial membrane] SLIME rxn | cardiolipin (1-16:1, 2-18:1, 3-18:0, 4-16:1) [mitochondrial membrane] => 1.40594 cardiolipin backbone [mitochondrial membrane] + 0.508826 C16:1 chain [cytoplasm] + 0.284483 C18:0 chain [cytoplasm] + 0.282467 C18:1 chain [cytoplasm] | several | - | - | -
r_4137: cardiolipin (1-16:1, 2-18:1, 3-18:1, 4-16:1) [mitochondrial membrane] SLIME rxn | cardiolipin (1-16:1, 2-18:1, 3-18:1, 4-16:1) [mitochondrial membrane] => 1.40191 cardiolipin backbone [mitochondrial membrane] + 0.508826 C16:1 chain [cytoplasm] + 0.564934 C18:1 chain [cytoplasm] | several | - | - | -
r_4138: cardiolipin (1-16:1, 2-18:1, 3-16:0, 4-18:1) [mitochondrial membrane] SLIME rxn | cardiolipin (1-16:1, 2-18:1, 3-16:0, 4-18:1) [mitochondrial membrane] => 1.40594 cardiolipin backbone [mitochondrial membrane] + 0.256429 C16:0 chain [cytoplasm] + 0.254413 C16:1 chain [cytoplasm] + 0.564934 C18:1 chain [cytoplasm] | several | - | - | -
r_4139: cardiolipin (1-16:1, 2-18:1, 3-16:1, 4-18:1) [mitochondrial membrane] SLIME rxn | cardiolipin (1-16:1, 2-18:1, 3-16:1, 4-18:1) [mitochondrial membrane] => 1.40191 cardiolipin backbone [mitochondrial membrane] + 0.508826 C16:1 chain [cytoplasm] + 0.564934 C18:1 chain [cytoplasm] | several | - | - | -
r_4140: cardiolipin (1-18:1, 2-18:1, 3-16:0, 4-16:1) [mitochondrial membrane] SLIME rxn | cardiolipin (1-18:1, 2-18:1, 3-16:0, 4-16:1) [mitochondrial membrane] => 1.40594 cardiolipin backbone [mitochondrial membrane] + 0.256429 C16:0 chain [cytoplasm] + 0.254413 C16:1 chain [cytoplasm] + 0.564934 C18:1 chain [cytoplasm] | several | - | - | -
r_4141: cardiolipin (1-18:1, 2-18:1, 3-16:1, 4-16:1) [mitochondrial membrane] SLIME rxn | cardiolipin (1-18:1, 2-18:1, 3-16:1, 4-16:1) [mitochondrial membrane] => 1.40191 cardiolipin backbone [mitochondrial membrane] + 0.508826 C16:1 chain [cytoplasm] + 0.564934 C18:1 chain [cytoplasm] | several | - | - | -
r_4142: cardiolipin (1-18:1, 2-18:1, 3-18:0, 4-16:1) [mitochondrial membrane] SLIME rxn | cardiolipin (1-18:1, 2-18:1, 3-18:0, 4-16:1) [mitochondrial membrane] => 1.434 cardiolipin backbone [mitochondrial membrane] + 0.254413 C16:1 chain [cytoplasm] + 0.284483 C18:0 chain [cytoplasm] + 0.564934 C18:1 chain [cytoplasm] | several | - | - | -
r_4143: cardiolipin (1-18:1, 2-18:1, 3-18:1, 4-16:1) [mitochondrial membrane] SLIME rxn | cardiolipin (1-18:1, 2-18:1, 3-18:1, 4-16:1) [mitochondrial membrane] => 1.42997 cardiolipin backbone [mitochondrial membrane] + 0.254413 C16:1 chain [cytoplasm] + 0.8474 C18:1 chain [cytoplasm] | several | - | - | -
r_4144: cardiolipin (1-18:1, 2-18:1, 3-16:0, 4-18:1) [mitochondrial membrane] SLIME rxn | cardiolipin (1-18:1, 2-18:1, 3-16:0, 4-18:1) [mitochondrial membrane] => 1.434 cardiolipin backbone [mitochondrial membrane] + 0.256429 C16:0 chain [cytoplasm] + 0.8474 C18:1 chain [cytoplasm] | several | - | - | -
r_4145: cardiolipin (1-18:1, 2-18:1, 3-16:1, 4-18:1) [mitochondrial membrane] SLIME rxn | cardiolipin (1-18:1, 2-18:1, 3-16:1, 4-18:1) [mitochondrial membrane] => 1.42997 cardiolipin backbone [mitochondrial membrane] + 0.254413 C16:1 chain [cytoplasm] + 0.8474 C18:1 chain [cytoplasm] | several | - | - | -
r_4146: cardiolipin (1-16:0, 2-16:1, 3-18:1, 4-18:1) [mitochondrial membrane] SLIME rxn | cardiolipin (1-16:0, 2-16:1, 3-18:1, 4-18:1) [mitochondrial membrane] => 1.40393 cardiolipin backbone [mitochondrial membrane] + 0.256429 C16:0 chain [cytoplasm] + 0.254413 C16:1 chain [cytoplasm] + 0.564934 C18:1 chain [cytoplasm] | several | - | - | -
r_4147: cardiolipin (1-16:1, 2-16:1, 3-18:1, 4-18:1) [mitochondrial membrane] SLIME rxn | cardiolipin (1-16:1, 2-16:1, 3-18:1, 4-18:1) [mitochondrial membrane] => 1.40191 cardiolipin backbone [mitochondrial membrane] + 0.508826 C16:1 chain [cytoplasm] + 0.564934 C18:1 chain [cytoplasm] | several | - | - | -
r_4148: cardiolipin (1-18:0, 2-16:1, 3-18:1, 4-18:1) [mitochondrial membrane] SLIME rxn | cardiolipin (1-18:0, 2-16:1, 3-18:1, 4-18:1) [mitochondrial membrane] => 1.43198 cardiolipin backbone [mitochondrial membrane] + 0.254413 C16:1 chain [cytoplasm] + 0.284483 C18:0 chain [cytoplasm] + 0.564934 C18:1 chain [cytoplasm] | several | - | - | -
r_4149: cardiolipin (1-18:1, 2-16:1, 3-18:1, 4-18:1) [mitochondrial membrane] SLIME rxn | cardiolipin (1-18:1, 2-16:1, 3-18:1, 4-18:1) [mitochondrial membrane] => 1.42997 cardiolipin backbone [mitochondrial membrane] + 0.254413 C16:1 chain [cytoplasm] + 0.8474 C18:1 chain [cytoplasm] | several | - | - | -
r_4150: cardiolipin (1-16:0, 2-18:1, 3-18:1, 4-18:1) [mitochondrial membrane] SLIME rxn | cardiolipin (1-16:0, 2-18:1, 3-18:1, 4-18:1) [mitochondrial membrane] => 1.43198 cardiolipin backbone [mitochondrial membrane] + 0.256429 C16:0 chain [cytoplasm] + 0.8474 C18:1 chain [cytoplasm] | several | - | - | -
r_4151: cardiolipin (1-16:1, 2-18:1, 3-18:1, 4-18:1) [mitochondrial membrane] SLIME rxn | cardiolipin (1-16:1, 2-18:1, 3-18:1, 4-18:1) [mitochondrial membrane] => 1.42997 cardiolipin backbone [mitochondrial membrane] + 0.254413 C16:1 chain [cytoplasm] + 0.8474 C18:1 chain [cytoplasm] | several | - | - | -